One subsystem of ModelinRefCondition (SystemsBioinformatics/cbmpy), a genome-scale metabolic model of Synechocystis sp. PCC 6803: 11 reactions and 12 genes.

reaction | equation | compartment | EC | gene rule | PMID
ATP phosphoribosyltransferase | ATP + 5-Phospho-alpha-D-ribose 1-diphosphate -> Diphosphate + 1-(5-Phosphoribosyl)-ATP | cytosol | 2.4.2.17 | sll0900 | -
phosphoribosyl-ATP pyrophosphatase | H2O + 1-(5-Phosphoribosyl)-ATP -> H+ + Diphosphate + 1-(5-Phosphoribosyl)-AMP | cytosol | 3.6.1.31 | slr0608 | -
phosphoribosyl-AMP cyclohydrolase | H2O + 1-(5-Phosphoribosyl)-AMP -> 1-(5-Phosphoribosyl)-5-[(5-phosphoribosylamino)methylideneamino]imidazole-4-carboxamide | cytosol | 3.5.4.19 | slr0608 | -
1-(5-phosphoribosyl)-5-[(5-phosphoribosylamino)methylideneamino)imidazole-4-carboxamide isomerase (irreversible) | 1-(5-Phosphoribosyl)-5-[(5-phosphoribosylamino)methylideneamino]imidazole-4-carboxamide -> 5-[(5-phospho-1-deoxyribulos-1-ylamino)methylideneamino]-1-(5-phosphoribosyl)imidazole-4-carboxamide | cytosol | 5.3.1.16 | slr0652 | -
Imidazole-glycerol-3-phosphate synthase | L-Glutamine + 5-[(5-phospho-1-deoxyribulos-1-ylamino)methylideneamino]-1-(5-phosphoribosyl)imidazole-4-carboxamide -> H+ + L-Glutamate + 5-Amino-1-(5-Phospho-D-ribosyl)imidazole-4-carboxamide + D-erythro-1-(Imidazol-4-yl)glycerol 3-phosphate | cytosol | 2.4.2.-, 4.1.3.-, 4.3.2. | (sll1893) or (slr0084) | -
imidazoleglycerol-phosphate dehydratase | D-erythro-1-(Imidazol-4-yl)glycerol 3-phosphate -> H2O + 3-(Imidazol-4-yl)-2-oxopropyl phosphate | cytosol | 4.2.1.19 | slr0500 | -
histidinol-phosphate transaminase | L-Glutamate + 3-(Imidazol-4-yl)-2-oxopropyl phosphate -> 2-Oxoglutarate + L-Histidinol phosphate | cytosol | 2.6.1.9 | (sll1713) or (sll1958) | -
histidinol-phosphatase | H2O + L-Histidinol phosphate -> Phosphate + L-Histidinol | cytosol | 3.1.3.15 | - | -
histidinol dehydrogenase | 2 NAD+ + H2O + L-Histidinol -> 3 H+ + 2 NADH + L-Histidine | cytosol | 1.1.1.23 | (slr0682) or (slr1848) | -
Histidyl-tRNA synthetase | ATP + L-Histidine + tRNA(His) -> Diphosphate + AMP + L-Histidyl-tRNA(His) | cytosol | 6.1.1.21 | slr0357 | -
Imidazole acetaldeyde dehydrogenase | NAD+ + H2O + Imidazole-4-acetaldehyde -> 2 H+ + NADH + Imidazole-4-acetate | cytosol | 1.2.1.3 | slr0091 | -

Genes: slr0608, slr0652, sll0900, slr0682, slr1848, slr0500, slr0091, sll1893, slr0084, sll1713, sll1958, slr0357

Subsystem: Histidine metabolism